# Pentose phosphate pathway - Candidatus Endomicrobiellum trichonymphae Rs-D17
KEGG pathway eti00030
Organism: Candidatus Endomicrobiellum trichonymphae Rs-D17 (Prokaryotes > Bacteria > Elusimicrobiota > Endomicrobiellum)
Projected from a reference pathway through KEGG orthologs, so not all of it need apply to this organism.
Only part of this genome's gene assignments is listed here.
Class: Metabolism > Carbohydrate metabolism

Pentose phosphate pathway (Pentose phosphate cycle) (module M00004, partly present)
Step 1: beta-D-Glucose 6-phosphate => D-Glucono-1,5-lactone 6-phosphate. Reaction R02736 or R10907.
Step 2: D-Glucono-1,5-lactone 6-phosphate => 6-Phospho-D-gluconate. Reaction R02035.
Step 3: 6-Phospho-D-gluconate => D-Ribulose 5-phosphate. Reaction R01528 or R10221.
Step 4: D-Ribulose 5-phosphate <=> D-Xylulose 5-phosphate (R01529, EC 5.1.3.1). Catalysed by ribulose-phosphate 3-epimerase: rpe (RSTT_643).
Step 5: From the product of step 3: D-Ribulose 5-phosphate <=> D-Ribose 5-phosphate. D-Ribose 5-phosphate <=> D-Ribulose 5-phosphate (R01056, EC 5.3.1.6). Catalysed by ribose 5-phosphate isomerase B: rpiB (RSTT_286).
Step 6: D-Ribose 5-phosphate + D-Xylulose 5-phosphate <=> Sedoheptulose 7-phosphate + D-Glyceraldehyde 3-phosphate. Sedoheptulose 7-phosphate + D-Glyceraldehyde 3-phosphate <=> D-Ribose 5-phosphate + D-Xylulose 5-phosphate (R01641, EC 2.2.1.1). Catalysed by transketolase: tkt (RSTT_287), tkt (RSTT_288).
Step 7: Sedoheptulose 7-phosphate + D-Glyceraldehyde 3-phosphate <=> D-Erythrose 4-phosphate + D-Fructose 6-phosphate. Reaction R08575.
Step 8: D-Erythrose 4-phosphate + D-Xylulose 5-phosphate <=> D-Fructose 6-phosphate + D-Glyceraldehyde 3-phosphate. D-Fructose 6-phosphate + D-Glyceraldehyde 3-phosphate <=> D-Erythrose 4-phosphate + D-Xylulose 5-phosphate (R01067, EC 2.2.1.1). Catalysed by transketolase: tkt.
Step 9: D-Fructose 6-phosphate <=> alpha-D-Glucose 6-phosphate. alpha-D-Glucose 6-phosphate <=> D-Fructose 6-phosphate (R13199, EC 5.3.1.9). Catalysed by glucose-6-phosphate isomerase: pgi (RSTT_441).
Step 10: alpha-D-Glucose 6-phosphate <=> beta-D-Glucose 6-phosphate (R02739, EC 5.3.1.9). Catalysed by glucose-6-phosphate isomerase: pgi.

Formaldehyde assimilation, ribulose monophosphate pathway (module M00345, partly present)
Step 1: D-Ribulose 5-phosphate + Formaldehyde <=> D-arabino-Hex-3-ulose 6-phosphate. Reaction R05338.
Step 2: D-arabino-Hex-3-ulose 6-phosphate <=> D-Fructose 6-phosphate. Reaction R05339.
Step 3: D-Fructose 6-phosphate => D-Fructose 1,6-bisphosphate. ATP + D-Fructose 6-phosphate <=> ADP + D-Fructose 1,6-bisphosphate (R00756, EC 2.7.1.11). Catalysed by 6-phosphofructokinase 1: pfk (RSTT_281).
Step 4: D-Fructose 1,6-bisphosphate <=> D-Glyceraldehyde 3-phosphate. D-Fructose 1,6-bisphosphate <=> Glycerone phosphate + D-Glyceraldehyde 3-phosphate (R01068, EC 4.1.2.13). Catalysed by fructose-bisphosphate aldolase, class II: fba (RSTT_260).

Further reactions
* 2-Dehydro-3-deoxy-6-phospho-D-gluconate <=> D-Glyceraldehyde 3-phosphate + Pyruvate (R05605, EC 4.1.2.14). Catalysed by 2-dehydro-3-deoxyphosphogluconate aldolase / (4S)-4-hydroxy-2-oxoglutarate aldolase: eda (RSTT_056).
* D-Ribose 5-phosphate <=> 5-Phospho-alpha-D-ribose 1-diphosphate. ATP + D-Ribose 5-phosphate <=> AMP + 5-Phospho-alpha-D-ribose 1-diphosphate (R01049, EC 2.7.6.1). Catalysed by ribose-phosphate pyrophosphokinase: prsA (RSTT_671).
* 2-Dehydro-3-deoxy-D-gluconate => 2-Dehydro-3-deoxy-6-phospho-D-gluconate. ATP + 2-Dehydro-3-deoxy-D-gluconate <=> ADP + 2-Dehydro-3-deoxy-6-phospho-D-gluconate (R01541, EC 2.7.1.45). Catalysed by 2-dehydro-3-deoxygluconokinase: kdgK (RSTT_055).
* D-Fructose 6-phosphate <=> D-Fructose 1,6-bisphosphate. Diphosphate + D-Fructose 6-phosphate <=> Orthophosphate + D-Fructose 1,6-bisphosphate (R00764, EC 2.7.1.90). Catalysed by diphosphate-dependent phosphofructokinase: pfk (RSTT_536).
* alpha-D-Glucose 6-phosphate <=> beta-D-Fructose 6-phosphate (R02740, EC 5.3.1.9). Catalysed by glucose-6-phosphate isomerase: pgi.

Modules complete in this genome
* PRPP biosynthesis, ribose-5P => PRPP (M00005)
